# Cardiolipin Biosynthesis CL(11:0/a-15:0/22:0/22:0) (SMP0612773)

Organism: Rattus norvegicus
Category: Metabolite Pathway / Metabolic
Propagated by homology from SMP0186210

## Description
Cardiolipin (CL) is an important component of the inner mitochondrial membrane where it constitutes about 20% of the total lipid composition. It is essential for the optimal function of numerous enzymes that are involved in mitochondrial energy metabolism (Wikipedia). Cardiolipin biosynthesis occurs mainly in the mitochondria, but there also exists an alternative synthesis route for CDP-diacylglycerol that takes place in the endoplasmic reticulum. This second route may supplement this pathway. All membrane-localized enzymes are coloured dark green in the image. First, dihydroxyacetone phosphate (or glycerone phosphate) from glycolysis is used by the cytosolic enzyme glycerol-3-phosphate dehydrogenase [NAD(+)] to synthesize sn-glycerol 3-phosphate. Second, the mitochondrial outer membrane enzyme glycerol-3-phosphate acyltransferase esterifies an acyl-group to the sn-1 position of sn-glycerol 3-phosphate to form 1-acyl-sn-glycerol 3-phosphate (lysophosphatidic acid or LPA). Third, the enzyme 1-acyl-sn-glycerol-3-phosphate acyltransferase converts LPA into phosphatidic acid (PA or 1,2-diacyl-sn-glycerol 3-phosphate) by esterifying an acyl-group to the sn-2 position of the glycerol backbone. PA is then transferred to the inner mitochondrial membrane to continue cardiolipin synthesis. Fourth, magnesium-dependent phosphatidate cytidylyltransferase catalyzes the conversion of PA into CDP-diacylglycerol. Fifth, CDP-diacylglycerol--glycerol-3-phosphate 3-phosphatidyltransferase synthesizes phosphatidylglycerophosphate (PGP). Sixth, phosphatidylglycerophosphatase and protein-tyrosine phosphatase dephosphorylates PGP to form phosphatidylglycerol (PG). Last, cardiolipin synthase catalyzes the synthesis of cardiolipin by transferring a phosphatidyl group from a second CDP-diacylglycerol to PG. It requires a divalent metal cation cofactor.

## References
PMID 15057822, PMID 22673903, PMID 15489334, PMID 15632090